EMBL GEMs Rhodopseudomonas palustris BisA53: Polyprenyl Metabolism
Organism: Rhodopseudomonas palustris BisA53
3 reactions and 2 genes.
The model file names no subsystems; reactions are grouped by the subsystem or pathway that their identifiers have in BiGG, VMH, KEGG or MetaCyc, so a group may be only a fragment of its pathway.

reaction | equation | compartment | EC | gene rule | PMID
DPPS: Decaprenyl synthase | Farnesyl diphosphate + 7 Isopentenyl diphosphate => 7 Diphosphate + All trans Decaprenyl diphosphate | cytosol | 2.5.1.91 | WP_011663973.1 | -
UDPDPS: Undecaprenyl-diphosphate synthase | Isopentenyl diphosphate + All trans Decaprenyl diphosphate => Diphosphate + Undecaprenyl diphosphate | cytosol | - | WP_011663973.1 | -
MECDPDH: 2C-methyl-D-erythritol 2,4 cyclodiphosphate dehydratase | 2-C-methyl-D-erythritol 2,4-cyclodiphosphate + H+ => 1-hydroxy-2-methyl-2-(E)-butenyl 4-diphosphate + H2O | cytosol | - | WP_011661637.1 | -

Genes: WP_011663973.1, WP_011661637.1